Benzoate degradation in Lactobacillus sp. UMNPBX3
Subsystem of Lactobacillus sp. UMNPBX3 (Tjmoutinho/Lactobacillus), a genome-scale metabolic model of Lactobacillus sp. UMNPBX3. It holds 3 reactions and 2 genes.
The model file names no subsystems; reactions are grouped by the subsystem or pathway that their identifiers have in BiGG, VMH, KEGG or MetaCyc, so a group may be only a fragment of its pathway.

1. (S)-3-Hydroxybutanoyl-CoA:NADP+ oxidoreductase (rxn01452_c), EC 1.1.1.157
   NADP + (S)-3-Hydroxybutyryl-CoA <-> NADPH + H+ + Acetoacetyl-CoA  (cytosol)
   Genes: 2042044_._3_._peg_._33 or 2042044_._3_._peg_._33

2. rxn11610 (rxn11610_c), EC 3.7.1.-
   H2O + 4-Carboxy-2-hydroxymuconate semialdehyde <-> Formate + H+ + 4-Methylene-2-oxoglutarate  (cytosol)
   Genes: 2042044_._3_._peg_._574

3. rxn03873 (rxn03873_c), EC 3.7.1.-, 3.7.1.21
   2 H2O + 6-Ketoxycyclohex-1-ene-1-carboxyl-CoA <-> H+ + 3-Hydroxypimelyl-CoA  (cytosol)
   Genes: 2042044_._3_._peg_._574

Genes: 2042044_._3_._peg_._33, 2042044_._3_._peg_._574